AGORA2 Haemophilus parahaemolyticus G321: Aminosugar metabolism
Organism: Haemophilus parahaemolyticus G321
14 reactions and 16 genes.
Reactions are grouped by the subsystem they have in other AGORA2 strains.

- N-Acetyl-D-glucosamine 1-phosphate + proton + UTP -> Diphosphate + UDP-N-acetyl-alpha-D-glucosamine(2-) in the cytoplasm. UDP-N-Acetylglucosamine Diphosphorylase (EC 2.7.7.23), encoded by BN1185_RS01050 and BN1185_RS01050.
- UDP-N-acetyl-alpha-D-glucosamine(2-) <-> UDP-N-acetyl-D-mannosamine in the cytoplasm. UDP-N-acetylglucosamine 2-epimerase (EC 5.1.3.14), encoded by BN1185_RS04960.
- Water + UDP-N-acetyl-alpha-D-glucosamine(2-) <-> N-acetyl-D-mannosamine + proton + UDP in the cytoplasm. UDP-N-acetyl-D-glucosamine 2-epimerase (Hydrolysis) (EC 3.2.1.183, 5.1.3.14, 5.1.3.7), encoded by BN1185_RS04960.
- N-acetyl-D-mannosamine + Water + Phosphoenolpyruvate -> N-acetylneuraminate + hydrogenphosphate in the cytoplasm. N-acetylneuraminate synthase (EC 2.5.1.56, 4.1.3.19), encoded by BN1185_RS04975 or BN1185_RS04970.
- N-acetylneuraminate -> N-acetyl-D-mannosamine + Pyruvate in the cytoplasm. N-Acetylneuraminate lyase (EC 4.1.3.3), encoded by BN1185_RS01480.
- N-acetyl-D-mannosamine + ATP -> N-acetyl-D-mannosamine 6-phosphate(2-) + ADP + proton in the cytoplasm. N-Acetyl-D-Mannosamine Kinase (EC 2.7.1.60), encoded by BN1185_RS01490.
- N-acetyl-D-mannosamine 6-phosphate(2-) <-> N-acetyl-D-glucosamine 6-phosphate(2-) in the cytoplasm. N-acetylmannosamine 6-phosphate epimerase (EC 5.1.3.9), encoded by BN1185_RS01495.
- N-acetyl-D-glucosamine 6-phosphate(2-) + Water -> Acetate + D-Glucosamine 6-phosphate in the cytoplasm. N-Acetylglucosamine-6-Phosphate Deacetylase (EC 3.5.1.25), encoded by BN1185_RS01470.
- D-Glucosamine 6-phosphate + Water -> D-Fructose 6-phosphate + Ammonium in the cytoplasm. Glucosamine-6-Phosphate Deaminase (EC 3.5.99.6), encoded by BN1185_RS01475.
- D-Fructose 6-phosphate + L-glutamine -> D-Glucosamine 6-phosphate + L-glutamate in the cytoplasm. Glutamine-Fructose-6-Phosphate Transaminase (EC 2.6.1.16), encoded by BN1185_RS06975.
- N-acetylneuraminate + CTP -> CMP-N-acetyl-beta-neuraminate(2-) + Diphosphate in the cytoplasm. CMP Sialic Acid Synthase (EC 2.7.7.43), encoded by BN1185_RS05590 or BN1185_RS04965 or BN1185_RS00930.
- UDP-N-acetyl-alpha-D-glucosamine(2-) <-> UDP-N-acetyl-D-galactosamine(2-) in the cytoplasm. UDP-N-Acetylglucosamine 4-Epimerase (EC 5.1.3.7), encoded by BN1185_RS01910.
- (R)-3-Hydroxytetradecanoyl-[acyl-carrier protein] + UDP-N-acetyl-alpha-D-glucosamine(2-) <-> acyl carrier protein + UDP-3-O-(3-hydroxytetradecanoyl)-N-acetylglucosamine in the cytoplasm. UDP-N-acetylglucosamine acyltransferase (EC 2.3.1.129), encoded by BN1185_RS05850.
- Phosphoenolpyruvate + UDP-N-acetyl-alpha-D-glucosamine(2-) <-> hydrogenphosphate + UDP-N-acetyl-3-O-(1-carboxyvinyl)-D-glucosamine in the cytoplasm. UDP-N-acetylglucosamine 1-carboxyvinyltransferase (EC 2.5.1.7), encoded by BN1185_RS09250.

Genes: BN1185_RS04975, BN1185_RS04970, BN1185_RS01480, BN1185_RS01470, BN1185_RS01495, BN1185_RS01490, BN1185_RS05590, BN1185_RS04965, BN1185_RS00930, BN1185_RS01475, BN1185_RS06975, BN1185_RS04960, BN1185_RS01910, BN1185_RS05850, BN1185_RS09250, BN1185_RS01050